Cardiolipin Biosynthesis CL(10:0/18:1(9Z)/20:1(13Z)/24:0) (PW005800)

Organism: Saccharomyces cerevisiae S288C
Source: YMDB

Reactions of these enzymes among the pathway's metabolites:
1. PA(10:0/18:1(9Z)) + Hydrogen Ion + Cytidine triphosphate => Pyrophosphate + CDP-DG(10:0/18:1(9Z)); enzyme: Phosphatidate cytidylyltransferase (CDS1), Phosphatidate cytidylyltransferase, mitochondrial (TAM41)
2. CDP-DG(10:0/18:1(9Z)) + Glycerol 3-phosphate => PGP(16:0/16:0) + Hydrogen Ion + Cytidine monophosphate; enzyme: CDP-diacylglycerol--glycerol-3-phosphate 3-phosphatidyltransferase (PGS1)
3. PGP(16:0/16:0) + water => phosphate + PG(16:0/16:0); enzyme: Phosphatidylglycerophosphatase GEP4, mitochondrial (GEP4)
4. PG(16:0/16:0) + CDP-DG(20:1(13Z)/24:0) => Cytidine monophosphate + Hydrogen Ion + CL(10:0/18:1(9Z)/20:1(13Z)/24:0); enzyme: Cardiolipin synthase (CRD1)
5. CL(10:0/18:1(9Z)/20:1(13Z)/24:0) => 1-MLCL(0:0/16:0/16:0/16:0); enzyme: Cld1p (N1P9W4)
6. 2-MLCL(16:0/16:0/16:0/0:0) => CL(10:0/18:1(9Z)/20:1(13Z)/24:0); enzyme: Taz1p (N1NWI7)

Proteins:
Probable 1-acyl-sn-glycerol-3-phosphate acyltransferase (SLC1, YDL052C, P33333); Glycerol-3-phosphate O-acyltransferase 1 (GPT1, YBL011W, P32784); Glycerol-3-phosphate O-acyltransferase 2 (GPT2, YKR067W, P36148); Lysophospholipid acyltransferase (ALE1, YOR175C, Q08548); CDP-diacylglycerol--glycerol-3-phosphate 3-phosphatidyltransferase (PGS1, YCL004W, P25578); Phosphatidate cytidylyltransferase (CDS1, YBR029C, P38221); Cardiolipin synthase (CRD1, YDL142C, Q07560); Lipase 5 (TGL5, YOR081C, Q12043); Lipase 4 (TGL4, YKR089C, P36165); Phosphatidylglycerophosphatase GEP4, mitochondrial (GEP4, YHR100C, P38812); Taz1p (N1NWI7); Cld1p (N1P9W4); Mitochondrial distribution and morphology protein 35 (MDM35, YKL053C-A, O60200); Mitochondrial distribution and morphology protein 10 (MDM10, YAL010C, P18409); Maintenance of mitochondrial morphology protein 1 (MMM1, YLL006W, P41800); Mitochondrial distribution and morphology protein 34 (MDM34, YGL219C, P53083); Phosphatidate cytidylyltransferase, mitochondrial (TAM41, YGR046W, P53230); Protein UPS1, mitochondrial (UPS1, YLR193C, Q05776); Lysophosphatidic acid:oleoyl-CoA acyltransferase 1 (LOA1, YPR139C, Q06508); Mitochondrial distribution and morphology protein 12 (MDM12, YOL009C, Q92328)

Metabolites:
Coenzyme A; Glycerol 3-phosphate; Pyrophosphate; LPA(16:0/0:0); Cytidine triphosphate; Palmityl-CoA; Dihydroxyacetone phosphate; Cytidine monophosphate; NADPH; NADP; hexadec-2-enoyl-CoA; palmitoyl-CoA; hydron; water; phosphate; PA(16:0/16:1(9Z)); CL(10:0/18:1(9Z)/20:1(13Z)/24:0); 1-MLCL(0:0/16:0/16:0/16:0); 2-MLCL(16:0/16:0/16:0/0:0); CDP-DG(10:0/18:1(9Z)); CDP-DG(20:1(13Z)/24:0); PA(10:0/18:1(9Z)); PGP(16:0/16:0); PG(16:0/16:0); Glycerone phosphate